AGORA 1.03 Bacteroides sp. D20: Vitamin B12 metabolism
Organism: Bacteroides sp. D20
31 reactions and 16 genes.

reaction | equation | compartment | EC | gene rule | PMID
CBIAT: Cobinamide adenyltransferase | ATP + Cobinamide + H+ <-> Adenosyl cobinamide + triphosphate(5-) | cytosol | 2.5.1.17 | 585543.3.peg.1753 or 585543.3.peg.3539 | -
ADOCBIK: Adenosyl cobinamide kinase | Adenosyl cobinamide + ATP -> Adenosyl cobinamide phosphate + ADP + H+ | cytosol | 2.7.1.156 | 585543.3.peg.3526 | -
ACBIPGT: Adenosyl cobinamide phosphate guanyltransferase | Adenosyl cobinamide phosphate + GTP + H+ -> Adenosine-GDP-cobinamide + Diphosphate | cytosol | 2.7.7.62 | 585543.3.peg.3526 | -
ADOCBLS: Adenosylcobalamin 5-phosphate synthase | Adenosine-GDP-cobinamide + N1-(alpha-D-ribosyl)-5,6-dimethylbenzimidazole -> Adenosylcobalamin + GMP + H+ | cytosol | 2.7.8.26 | 585543.3.peg.3528 | -
CBLAT: cob(I)alamin adenosyltransferase | ATP + Cob(I)alamin + H+ <-> Adenosylcobalamin + triphosphate(5-) | cytosol | 2.5.1.17 | 585543.3.peg.1753 or 585543.3.peg.3539 | -
ADOCBIK2: Adenosyl cobinamide kinase (GTP) | Adenosyl cobinamide + GTP -> Adenosyl cobinamide phosphate + GDP + H+ | cytosol | - | 585543.3.peg.3526 | -
PC17M: precorrin-3B C17-methyltransferase | S-Adenosyl-L-methionine + Precorrin 3B -> S-Adenosyl-L-homocysteine + 3 H+ + Precorrin 4 | cytosol | 2.1.1.131 | 585543.3.peg.3561 | -
PC11M: precorrin-4 C11-methyltransferase | S-Adenosyl-L-methionine + Precorrin 4 -> S-Adenosyl-L-homocysteine + H+ + Precorrin 5 | cytosol | 2.1.1.133 | 585543.3.peg.3563 | -
PC6AR: precorrin-6A reductase | H+ + NADPH + Precorrin 6A -> NADP+ + Precorrin 6B | cytosol | 1.3.1.54 | 585543.3.peg.3564 | -
PC6YM: precorrin-6Y C5,15-methyltransferase (decarboxylating) | 2 S-Adenosyl-L-methionine + Precorrin 6B -> 2 S-Adenosyl-L-homocysteine + CO2 + 2 H+ + Precorrin 8 | cytosol | 2.1.1.132 | 585543.3.peg.3562 or 585543.3.peg.3562 | -
PC8XM: precorrin-8X methylmutase | H+ + Precorrin 8 -> Hydrogenobyrinate | cytosol | 5.4.99.61 | 585543.3.peg.3561 | -
R05224: Hydrogenobyrinate  <=> Hydrogenobyrinate a,c diamide | 2 ATP + 2 L-glutamine + H2O + Hydrogenobyrinate -> 2 ADP + 2 L-glutamate(1-) + H+ + Hydrogenobyrinate a,c diamide + Diphosphate | cytosol | - | 585543.3.peg.3543 | -
RZ5PP: alpha-ribazole 5-phosphate phosphatase | N1-(5-Phospho-alpha-D-ribosyl)-5,6-dimethylbenzimidazole + H2O -> phosphate + N1-(alpha-D-ribosyl)-5,6-dimethylbenzimidazole | cytosol | 3.1.3.73 | 585543.3.peg.3529 | -
THRPD: threonine-phosphate decarboxylase | H+ + L-Threonine O-3-phosphate -> D-1-Aminopropan-2-ol O-phosphate + CO2 | cytosol | - | 585543.3.peg.3533 | -
ADCPS2: adenosylcobinamide-phosphate synthase | adenosyl-cobyric acid + D-1-Aminopropan-2-ol O-phosphate + ATP -> Adenosyl cobinamide phosphate + ADP + H+ + phosphate | cytosol | 6.3.1.10 | 585543.3.peg.3532 | -
UPP3MT: uroporphyrinogen methyltransferase | 2 S-Adenosyl-L-methionine + Uroporphyrinogen III -> 2 S-Adenosyl-L-homocysteine + dihydrosirohydrochlorin + H+ | cytosol | 2.1.1.107 | - | -
PC20M: precorrin-2 C20-methyltransferase | S-Adenosyl-L-methionine + dihydrosirohydrochlorin -> S-Adenosyl-L-homocysteine + H+ + Precorrin 3 A | cytosol | 2.1.1.130 | 585543.3.peg.3574 | -
SHCHD2: sirohydrochlorin dehydrogenase (NAD) | dihydrosirohydrochlorin + NAD+ -> H+ + NADH + sirohydrochlorin | cytosol | 1.3.1.76 | - | -
SHCHCC2: sirohydrochlorin cobaltochelatase, irreversible | Co2+ + sirohydrochlorin -> cobalt-precorrin 2 + H+ | cytosol | - | 585543.3.peg.3552 or 585543.3.peg.3559 | -
CPC2MT: precorrin-2 C20-methyltransferase | S-Adenosyl-L-methionine + cobalt-precorrin 2 -> S-Adenosyl-L-homocysteine + cobalt-precorrin 3 + H+ | cytosol | 2.1.1.151 | 585543.3.peg.3574 | -
CPC3MT: precorrin-3B C17-methyltransferase | S-Adenosyl-L-methionine + cobalt-precorrin 3 -> S-Adenosyl-L-homocysteine + cobalt-precorrin 4 | cytosol | 2.1.1.131 | 585543.3.peg.3561 | -
CPC4MT: precorrin-4 C11-methyltransferase | S-Adenosyl-L-methionine + cobalt-precorrin 4 -> S-Adenosyl-L-homocysteine + cobalt-precorrin 5 + H+ | cytosol | 2.1.1.133 | 585543.3.peg.3563 | -
CPC5MT: precorrin-5 C1-methyltransferase | S-Adenosyl-L-methionine + cobalt-precorrin 5 + H2O -> acetaldehyde + S-Adenosyl-L-homocysteine + cobalt-precorrin 6 + H+ | cytosol | 2.1.1.- | 585543.3.peg.3564 | -
CPC6R: precorrin-6A reductase | cobalt-precorrin 6 + H+ + NADPH -> cobalt-dihydro-precorrin 6 + NADP+ | cytosol | 1.3.1.54 | 585543.3.peg.3564 | -
CPC6MT: precorrin-6Y C5,15-methyltransferase (decarboxylating) | 2 S-Adenosyl-L-methionine + cobalt-dihydro-precorrin 6 -> 2 S-Adenosyl-L-homocysteine + CO2 + cobalt-precorrin 8 + H+ | cytosol | 2.1.1.132 | 585543.3.peg.3562 | -
CPC8MM: precorrin-8X methylmutase | cobalt-precorrin 8 <-> Cobyrinate | cytosol | 5.4.99.60 | 585543.3.peg.3561 | -
CYRDAS: Cob(II)yrinate a,c-diamide synthase (glutamine-hydrolysing) | 2 ATP + Cobyrinate + 2 L-glutamine + H2O -> 2 ADP + Cob(II)yrinate a,c diamide + 2 L-glutamate(1-) + H+ + Diphosphate | cytosol | - | 585543.3.peg.3543 | -
CYRDAR: cob(II)yrinic acid a,c-diamide reductase | 2 Cob(II)yrinate a,c diamide + NADH -> 2 Cob(I)yrinate a,c diamide + H+ + NAD+ | cytosol | - | 585543.3.peg.3543 | -
CYRDAAT: cob(I)yrinic acid a,c-diamide adenosyltransferase | ATP + Cob(I)yrinate a,c diamide + H+ -> Adenosyl cobyrinate diamide + triphosphate(5-) | cytosol | 2.5.1.17 | 585543.3.peg.1753 or 585543.3.peg.3539 | -
ADCYRS: adenosylcobyric acid synthase (glutamine-hydrolysing) | Adenosyl cobyrinate diamide + 4 ATP + 4 L-glutamine + 4 H2O -> adenosyl-cobyric acid + 4 ADP + 4 L-glutamate(1-) + 4 H+ + 4 phosphate | cytosol | 6.3.5.10 | 585543.3.peg.3534 | -
ADCPS1: adenosylcobinamide-phosphate synthase | adenosyl-cobyric acid + 1-Aminopropan-2-ol + ATP -> Adenosyl cobinamide + ADP + H+ + phosphate | cytosol | 6.3.1.10 | 585543.3.peg.3532 | -

Genes: 585543.3.peg.3526, 585543.3.peg.3532, 585543.3.peg.3534, 585543.3.peg.3528, 585543.3.peg.1753, 585543.3.peg.3539, 585543.3.peg.3574, 585543.3.peg.3561, 585543.3.peg.3563, 585543.3.peg.3564, 585543.3.peg.3562, 585543.3.peg.3543, 585543.3.peg.3529, 585543.3.peg.3552, 585543.3.peg.3559, 585543.3.peg.3533